One subsystem of SRR9222129.asm1 (Gibbons-Lab/2021_microbiome_course_data), a genome-scale metabolic model of an organism or community that the file does not name: 5 reactions and 4 genes.
The model file names no subsystems; reactions are grouped by the subsystem or pathway that their identifiers have in BiGG, VMH, KEGG or MetaCyc, so a group may be only a fragment of its pathway.

reaction | equation | compartment | EC | gene rule | PMID
Adenylate kinase (d form) | DAMP + DATP <-> 2 DADP | cytosol | - | k141_44_92 | -
ADPglucose diphosphatase | ADPglucose + H2O -> AMP + D-Glucose 1-phosphate + 2 H+ | cytosol | 3.6.1.13, 3.6.1.21, 3.6.1.9 | k141_29_177 or k141_29_44 | -
Adenylate kinase | CMP + CTP <-> 2 CDP | cytosol | - | k141_44_92 | -
Adenylate kinase | CTP + DCMP <-> CDP + DCDP | cytosol | - | k141_44_92 | -
Sulfate adenylyltransferase | ATP + H+ + Sulfate -> Adenosine 5'-phosphosulfate + Diphosphate | cytosol | 2.7.7.4 | k141_29_112 | -

Genes: k141_44_92, k141_29_177, k141_29_44, k141_29_112

Subsystem: Nucleotides